One carbon pool by folate - Pseudonocardia sp. AL041005-10
KEGG pathway psea00670
Organism: Pseudonocardia sp. AL041005-10 (Prokaryotes > Bacteria > Actinomycetota > Pseudonocardia)
Projected from a reference pathway through KEGG orthologs, so not all of it need apply to this organism.
Class: Metabolism > Metabolism of cofactors and vitamins

## C1-unit interconversion, prokaryotes (module M00140, partly present)
1) Tetrahydrofolate <=> 5,10-Methylenetetrahydrofolate. 5,10-Methylenetetrahydrofolate + Glycine + H2O <=> Tetrahydrofolate + L-Serine (R00945, EC 2.1.2.1). Catalysed by glycine hydroxymethyltransferase: WY02_10870.
2) 5,10-Methylenetetrahydrofolate <=> 5,10-Methenyltetrahydrofolate. 5,10-Methylenetetrahydrofolate + NADP+ <=> 5,10-Methenyltetrahydrofolate + NADPH (R01220, EC 1.5.1.5). Catalysed by methylenetetrahydrofolate dehydrogenase (NADP+) / methenyltetrahydrofolate cyclohydrolase: WY02_22380, WY02_11960.
3) 5,10-Methenyltetrahydrofolate <=> 10-Formyltetrahydrofolate. 5,10-Methenyltetrahydrofolate + H2O <=> 10-Formyltetrahydrofolate + H+ (R01655, EC 3.5.4.9). Catalysed by methylenetetrahydrofolate dehydrogenase (NADP+) / methenyltetrahydrofolate cyclohydrolase: WY02_22380, WY02_11960.
4) 10-Formyltetrahydrofolate <=> Tetrahydrofolate. Reaction R00943. No gene is listed for this step.

## Further reactions
* 5-Methyltetrahydrofolate <=> Tetrahydrofolate. 5-Methyltetrahydrofolate + L-Homocysteine <=> Tetrahydrofolate + L-Methionine (R00946, EC 2.1.1.13). Catalysed by 5-methyltetrahydrofolate--homocysteine methyltransferase: metH (WY02_02640).
* 5,10-Methylenetetrahydrofolate <=> Tetrahydrofolate. 5,10-Methylenetetrahydrofolate + dUMP + NADPH + H+ <=> Tetrahydrofolate + dTMP + NADP+ (R06613, EC 2.1.1.148). Catalysed by thymidylate synthase (FAD): thyX (WY02_24545).
* 5,10-Methylenetetrahydrofolate => 5-Methyltetrahydrofolate. 5-Methyltetrahydrofolate + NAD+ <=> 5,10-Methylenetetrahydrofolate + NADH + H+ (R07168, EC 1.5.1.54). Catalysed by methylenetetrahydrofolate reductase (NADH): WY02_25085, WY02_06640.
* Folinic acid => 5,10-Methenyltetrahydrofolate. ATP + Folinic acid + H+ <=> ADP + Orthophosphate + 5,10-Methenyltetrahydrofolate (R02301, EC 6.3.3.2). Catalysed by 5-formyltetrahydrofolate cyclo-ligase: WY02_20300.
* 5,10-Methenyltetrahydrofolate => Tetrahydrofolate. 5'-Phosphoribosylglycinamide + 5,10-Methenyltetrahydrofolate + H2O <=> 5'-Phosphoribosyl-N-formylglycinamide + Tetrahydrofolate (R04326, EC 2.1.2.2). Catalysed by phosphoribosylglycinamide formyltransferase 1: WY02_11995.
* 10-Formyltetrahydrofolate => Tetrahydrofolate. 10-Formyltetrahydrofolate + H2O <=> Formate + Tetrahydrofolate (R00944, EC 3.5.1.10). Catalysed by formyltetrahydrofolate deformylase: purU (WY02_22390), WY02_19200, purU (WY02_25090).
* 10-Formyltetrahydrofolate => Tetrahydrofolate. L-Methionyl-tRNA + 10-Formyltetrahydrofolate <=> Tetrahydrofolate + N-Formylmethionyl-tRNA (R03940, EC 2.1.2.9). Catalysed by methionyl-tRNA formyltransferase: WY02_03890.
* 10-Formyltetrahydrofolate <=> Tetrahydrofolate. 10-Formyltetrahydrofolate + 5'-Phosphoribosylglycinamide <=> Tetrahydrofolate + 5'-Phosphoribosyl-N-formylglycinamide (R04325, EC 2.1.2.2). Catalysed by phosphoribosylglycinamide formyltransferase 1: WY02_11995.
* 10-Formyltetrahydrofolate <=> Tetrahydrofolate. 10-Formyltetrahydrofolate + 1-(5'-Phosphoribosyl)-5-amino-4-imidazolecarboxamide <=> Tetrahydrofolate + 1-(5'-Phosphoribosyl)-5-formamido-4-imidazolecarboxamide (R04560, EC 2.1.2.3). Catalysed by phosphoribosylaminoimidazolecarboxamide formyltransferase / IMP cyclohydrolase: purH (WY02_11990).

## Modules complete in this genome
* Cysteine biosynthesis, homocysteine + serine => cysteine (M00338)
